. (ModelSEED/MicrobiomeNotebooks): Glyoxylate and dicarboxylate metabolism
Organism: Blautia obeum ATCC 29174
5 reactions and 7 genes.
The model file names no subsystems; reactions are grouped by the subsystem or pathway that their identifiers have in BiGG, VMH, KEGG or MetaCyc, so a group may be only a fragment of its pathway.

- Tartrate → H2O + Oxaloacetate in the cytosol. (R,R)-tartrate hydro-lyase (oxaloacetate-forming) (EC 4.2.1.32), encoded by (ADFNDI_06515 or ADFNDI_07645) and (ADFNDI_06510 or ADFNDI_07640).
- 2 H2O + O2 → 2 H2O2 in the cytosol. hydrogen-peroxide:hydrogen-peroxide oxidoreductase (EC 1.11.1.21, 1.11.1.6), encoded by ADFNDI_07400.
- H2O + 2-Phosphoglycolate → Phosphate + Glycolate in the cytosol. 2-Phosphoglycolate phosphohydrolase (EC 3.1.3.18), encoded by ADFNDI_06085 or ADFNDI_06330.
- Isocitrate → Succinate + Glyoxalate in the cytosol. isocitrate glyoxylate-lyase (succinate-forming) (EC 4.1.3.1), no gene assigned.
- H2O + NAD + Glycolaldehyde → NADH + 2 H+ + Glycolate in the cytosol. glycolaldehyde:NAD+ oxidoreductase (EC 1.2.1.21), no gene assigned.

Genes: ADFNDI_06515, ADFNDI_07645, ADFNDI_06510, ADFNDI_07640, ADFNDI_07400, ADFNDI_06085, ADFNDI_06330